699035.5 (emmamglass/PATHGENN): beta-Alanine metabolism
Organism: Clostridioides difficile M120
4 reactions and 4 genes.
The model file names no subsystems; reactions are grouped by the subsystem or pathway that their identifiers have in BiGG, VMH, KEGG or MetaCyc, so a group may be only a fragment of its pathway.
Gene identifiers with a prefix, such as psyt:DSAG12_01122, appear to be sequence matches in KEGG and can belong to other species.

- Acrylyl-CoA + FADH2 -> FAD + Propionyl-CoA in the cytosol. Propanoyl-Coa:(Acceptor) 2,3-Oxidoreductase (EC 1.3.99.3), encoded by psyt:DSAG12_01122.
- 3-Aminopropanal + H2O + NAD <-> NADH + 2 H+ + beta-Alanine in the cytosol. 3-aminopropanal:NAD+ oxidoreductase (EC 1.2.1.-, 1.2.1.19, 1.2.1.3), encoded by cdc:CD196_2070.
- beta-Alanine + Pantoate + ATP -> AMP + PAN + PPi + 2 H+ in the cytosol. Pantoate:Beta-Alanine Ligase (Amp-Forming) (EC 6.3.2.1), encoded by cdf:CD630_15120.
- 2-Oxoglutarate + beta-Alanine <-> 3-Oxopropanoate + L-Glutamate in the cytosol. 3-Aminopropanoate:2-oxoglutarate aminotransferase (EC 2.6.1.19, 2.6.1.55), encoded by cdf:CD630_21580.